Butanoate metabolism in Limosilactobacillus fermentum
Subsystem of Lactobacillus fermentum 28-3-CHN (Tjmoutinho/Lactobacillus), a genome-scale metabolic model of Limosilactobacillus fermentum. It holds 3 reactions and 3 genes.
The model file names no subsystems; reactions are grouped by the subsystem or pathway that their identifiers have in BiGG, VMH, KEGG or MetaCyc, so a group may be only a fragment of its pathway.

1. (R,R)-Butane-2,3-diol:NAD+ oxidoreductase, EC 1.1.1.4
   NAD + BDOH <-> NADH + H+ + ACTN  (cytosol)
   Genes: 575599_._3_._peg_._833

2. (R)-Acetoin racemase, EC 5.1.2.4
   ACTN <-> (S)-Acetoin  (cytosol)
   Genes: 575599_._3_._peg_._1576 or 575599_._3_._peg_._560

3. Acetoin:NAD+ oxidoreductase, EC 1.1.1.-, 1.1.1.304, 1.1.1.5
   NAD + ACTN <-> NADH + H+ + DTYL  (cytosol)
   Genes: 575599_._3_._peg_._833